D-Glutamine and D-glutamate metabolism in an organism or community that the file does not name
Subsystem of KG4_re.fbamodel (YunliEricHsieh/IMIC), a genome-scale metabolic model of an organism or community that the file does not name. It holds 3 reactions and 3 genes.
The model file names no subsystems; reactions are grouped by the subsystem or pathway that their identifiers have in BiGG, VMH, KEGG or MetaCyc, so a group may be only a fragment of its pathway.

- ATP + L-Alanine + UDP-MurNAc → ADP + Phosphate + H+ + UDP-N-acetylmuramoyl-L-alanine in the cytosol. UDP-N-acetylmuramate:L-alanine ligase (ADP-forming) (EC 6.3.2.8), encoded by gene-HLX46_RS03160.
- ATP + D-Glutamate + UDP-N-acetylmuramoyl-L-alanine → ADP + Phosphate + H+ + UDP-N-acetylmuramoyl-L-alanyl-D-glutamate in the cytosol. UDP-N-acetylmuramoyl-L-alanine:D-glutamate ligase(ADP-forming) (EC 6.3.2.9), encoded by gene-HLX46_RS03175.
- L-Glutamate ⇌ D-Glutamate in the cytosol. glutamate racemase (EC 5.1.1.3), encoded by gene-HLX46_RS02000.

Genes: gene-HLX46_RS03160, gene-HLX46_RS03175, gene-HLX46_RS02000